Path2Models BMID000000141762: Biosynthesis of type II polyketide products
Organism: Chlorobium phaeobacteroides (strain BS1)
1 reaction and 2 genes.
The model assigns no subsystems; reactions are grouped by the KEGG pathway of their KEGG reaction, so a group may be only a fragment of its pathway. Arrows are two-way because the pipeline did not curate directions.

reaction | equation | compartment | EC | gene rule | PMID
MNXR55427_i: FMNH2:NAD+ oxidoreductase | 2 H(+) + NADH(2-) + flavin mononucleotide ⇌ FMNH2 + NAD(+) | intracellular | 1.5.1.-, 1.5.1.29, 1.5.1.39, 1.5.1.41, 1.5.1.42 | MetaCyc_GHME_1048_MONOMER or MetaCyc_GHME_2134_MONOMER | -